One subsystem of AUG15_reduced_model_CF_ZeLa_P2_Bio146 (LewisLabUCSD/iCHO3K), a genome-scale metabolic model of an organism or community that the file does not name: 108 reactions and 32 genes.

1. acetyl-coa transport
   acetyl-coa [cytosol] ⇌ acetyl-coa [endoplasmic reticulum]
   Genes: Slc33a1

2. fatty acyl-CoA transport via diffusion
   arachidyl coenzyme a [cytosol] ⇌ arachidyl coenzyme a [endoplasmic reticulum]
   Genes: Slc27a1 or Slc27a4 or Cd36

3. Carnitine O-Acetyltransferase
   CoA + eicosanoylcarnitine ⇌ arachidyl coenzyme a + l-carnitine  (endoplasmic reticulum)
   Genes: Crat

4. HMR 2817
   l-carnitine [cytosol] + o-octadecanoyl-r-carnitine [endoplasmic reticulum] ⇌ l-carnitine [endoplasmic reticulum] + stearoylcarnitine [cytosol]
   Genes: LOC100755796

5. Carnitine O-Acetyltransferase
   CoA + o-octadecanoyl-r-carnitine ⇌ l-carnitine + stearoyl-coa (n-c18:0coa)  (endoplasmic reticulum)
   Genes: Crat

6. HMR 2821
   l-carnitine [cytosol] + l-oleoylcarnitine [endoplasmic reticulum] ⇌ l-carnitine [endoplasmic reticulum] + octadecenoyl carnitine [cytosol]
   Genes: LOC100755796

7. HMR_2823
   l-carnitine [cytosol] + Vaccenyl carnitine [endoplasmic reticulum] ⇌ l-carnitine [endoplasmic reticulum] + Vaccenyl carnitine [cytosol]
   Genes: LOC100755796

8. Carnitine O-Acetyltransferase
   CoA + Vaccenyl carnitine ⇌ cis-vaccenoyl CoA + l-carnitine  (endoplasmic reticulum)
   Genes: Crat

9. Carnitine O-Acetyltransferase
   CoA + l-oleoylcarnitine ⇌ l-carnitine + octadecenoyl-coa (n-c18:1coa)  (endoplasmic reticulum)
   Genes: Crat

10. HMR_2837
   l-carnitine [cytosol] + eicosanoylcarnitine [endoplasmic reticulum] ⇌ l-carnitine [endoplasmic reticulum] + arachidyl carnitine [cytosol]
   Genes: LOC100755796

11. HMR_2839
   l-carnitine [cytosol] + eicosenoylcarnitine(9) [endoplasmic reticulum] ⇌ l-carnitine [endoplasmic reticulum] + eicosenoylcarnitine(9) [cytosol]
   Genes: LOC100755796

12. Carnitine O-Acetyltransferase
   11-cis-eicosenoyl-coa + l-carnitine ⇌ CoA + eicosenoylcarnitine(9)  (endoplasmic reticulum)
   Genes: Crat

13. HMR 2851
   l-carnitine [cytosol] + docosanoylcarnitine [endoplasmic reticulum] ⇌ l-carnitine [endoplasmic reticulum] + docosanoylcarnitine [cytosol]
   Genes: LOC100755796

14. Carnitine O-Acetyltransferase
   CoA + docosanoylcarnitine ⇌ docosanoyl coenzyme a + l-carnitine  (endoplasmic reticulum)
   Genes: Crat

15. HMR_2853
   l-carnitine [cytosol] + docosenoylcarnitine [endoplasmic reticulum] ⇌ l-carnitine [endoplasmic reticulum] + docosenoylcarnitine [cytosol]
   Genes: LOC100755796

16. Carnitine O-Acetyltransferase
   Docosenoyl-CoA + l-carnitine ⇌ CoA + docosenoylcarnitine  (endoplasmic reticulum)
   Genes: Crat

17. HMR 2857
   l-carnitine [cytosol] + octadecatrienoylcarnitine [endoplasmic reticulum] ⇌ l-carnitine [endoplasmic reticulum] + octadecatrienoylcarnitine [cytosol]
   Genes: LOC100755796

18. Carnitine O-Acetyltransferase
   CoA + octadecatrienoylcarnitine ⇌ l-carnitine + (9Z,12Z,15Z-Octadecatrienoyl) coenzyme A  (endoplasmic reticulum)
   Genes: Crat

19. HMR 2861
   l-carnitine [endoplasmic reticulum] + stearidonyl carnitine [cytosol] ⇌ l-carnitine [cytosol] + 6z,9z,12z,15z-octadecatetraenoylcarnitine [endoplasmic reticulum]
   Genes: LOC100755796

20. HMR_2863
   l-carnitine [endoplasmic reticulum] + eicosatetranoyl carnitine [cytosol] ⇌ l-carnitine [cytosol] + 8z,11z,14z,17z-eicosatetraenoylcarnitine [endoplasmic reticulum]
   Genes: LOC100755796

21. HMR 2865
   l-carnitine [endoplasmic reticulum] + O-timnodonyl-L-carnitine [cytosol] ⇌ l-carnitine [cytosol] + O-timnodonyl-L-carnitine [endoplasmic reticulum]
   Genes: LOC100755796

22. HMR_2867
   l-carnitine [endoplasmic reticulum] + clupanodonyl carnitine [cytosol] ⇌ l-carnitine [cytosol] + clupanodonyl carnitine [endoplasmic reticulum]
   Genes: LOC100755796

23. Carnitine O-Acetyltransferase
   clupanodonyl coa + l-carnitine ⇌ CoA + clupanodonyl carnitine  (endoplasmic reticulum)
   Genes: Crat

24. HMR_2869
   l-carnitine [cytosol] + docosahexaenoylcarnitine [endoplasmic reticulum] ⇌ l-carnitine [endoplasmic reticulum] + cervonyl carnitine [cytosol]
   Genes: LOC100755796

25. Carnitine O-Acetyltransferase
   stearidonyl coenzyme a + l-carnitine ⇌ CoA + 6z,9z,12z,15z-octadecatetraenoylcarnitine  (endoplasmic reticulum)
   Genes: Crat

26. Carnitine O-Acetyltransferase
   eicosatetranoyl coenzyme a + l-carnitine ⇌ CoA + 8z,11z,14z,17z-eicosatetraenoylcarnitine  (endoplasmic reticulum)
   Genes: Crat

27. Carnitine O-Acetyltransferase
   timnodonyl coenzyme a + l-carnitine ⇌ CoA + O-timnodonyl-L-carnitine  (endoplasmic reticulum)
   Genes: Crat

28. Carnitine O-Acetyltransferase
   cervonyl coenzyme a + l-carnitine ⇌ CoA + docosahexaenoylcarnitine  (endoplasmic reticulum)
   Genes: Crat

29. HMR_2875
   l-carnitine [endoplasmic reticulum] + 10z,13z,16z,19z-docosatetraenoylcarnitine [cytosol] ⇌ l-carnitine [cytosol] + 10z,13z,16z,19z-docosatetraenoylcarnitine [endoplasmic reticulum]
   Genes: LOC100755796

30. Carnitine O-Acetyltransferase
   10z,13z,16z,19z-docosatetraenoyl coenzyme a + l-carnitine ⇌ CoA + 10z,13z,16z,19z-docosatetraenoylcarnitine  (endoplasmic reticulum)
   Genes: Crat

31. HMR_2878
   l-carnitine [endoplasmic reticulum] + 12z,15z,18z,21z-tetracosatetraenoylcarnitine [cytosol] ⇌ l-carnitine [cytosol] + 12z,15z,18z,21z-tetracosatetraenoylcarnitine [endoplasmic reticulum]
   Genes: LOC100755796

32. Carnitine O-Acetyltransferase
   all-cis-12,15,18,21-tetracosatetraenoyl-coa + l-carnitine ⇌ CoA + 12z,15z,18z,21z-tetracosatetraenoylcarnitine  (endoplasmic reticulum)
   Genes: Crat

33. HMR 2884
   l-carnitine [cytosol] + gamma-linolenoylcarnitine [endoplasmic reticulum] ⇌ l-carnitine [endoplasmic reticulum] + gamma-linolenyl carnitine [cytosol]
   Genes: LOC100755796

34. Carnitine O-Acetyltransferase
   CoA + gamma-linolenoylcarnitine ⇌ l-carnitine + gamma-linolenoyl-coa  (endoplasmic reticulum)
   Genes: Crat

35. HMR 2888
   l-carnitine [cytosol] + O-dihomo-gamma-linolenyl-L-carnitine [endoplasmic reticulum] ⇌ l-carnitine [endoplasmic reticulum] + O-dihomo-gamma-linolenyl-L-carnitine [cytosol]
   Genes: LOC100755796

36. Carnitine O-Acetyltransferase
   CoA + O-dihomo-gamma-linolenyl-L-carnitine ⇌ dihomo-gamma-linolenyl coenzyme a + l-carnitine  (endoplasmic reticulum)
   Genes: Crat

37. Carnitine O-Acetyltransferase
   adrenyl coenzyme a + l-carnitine ⇌ CoA + Docosa-4,7,10,13,16-pentaenoyl carnitine  (endoplasmic reticulum)
   Genes: Crat

38. Carnitine O-Acetyltransferase
   docosa-4,7,10,13,16-pentaenoyl coenzyme a + l-carnitine ⇌ CoA + Docosa-4,7,10,13,16-pentaenoyl carnitine  (endoplasmic reticulum)
   Genes: Crat

39. HMR_2904
   l-carnitine [endoplasmic reticulum] + 10z,13z,16z-docosatrienoylcarnitine [cytosol] ⇌ l-carnitine [cytosol] + 10z,13z,16z-docosatrienoylcarnitine [endoplasmic reticulum]
   Genes: LOC100755796

40. Carnitine O-Acetyltransferase
   10z,13z,16z-docosatrienoyl coenzyme a + l-carnitine ⇌ CoA + 10z,13z,16z-docosatrienoylcarnitine  (endoplasmic reticulum)
   Genes: Crat

41. HMR_2910
   l-carnitine [cytosol] + Tetracosanoyl-carnitine [endoplasmic reticulum] ⇌ l-carnitine [endoplasmic reticulum] + Tetracosanoyl-carnitine [cytosol]
   Genes: LOC100755796

42. Carnitine O-Acetyltransferase
   CoA + Tetracosanoyl-carnitine ⇌ Lignoceroyl coenzyme A + l-carnitine  (endoplasmic reticulum)
   Genes: Crat

43. HMR_2913
   l-carnitine [endoplasmic reticulum] + nervonyl carnitine; cis-15-tetracosenoyl carnitin 24:1 cis, [cytosol] ⇌ l-carnitine [cytosol] + 15z-tetracosenoylcarnitine [endoplasmic reticulum]
   Genes: LOC100755796

44. HMR_2916
   l-carnitine [cytosol] + hexacosanoylcarnitine [endoplasmic reticulum] ⇌ l-carnitine [endoplasmic reticulum] + hexacosanoyl carnitine [cytosol]
   Genes: LOC100755796

45. Carnitine O-Acetyltransferase
   nervonyl coenzyme a + l-carnitine ⇌ CoA + 15z-tetracosenoylcarnitine  (endoplasmic reticulum)
   Genes: Crat

46. Carnitine O-Acetyltransferase
   CoA + hexacosanoylcarnitine ⇌ hexacosanoyl coa n c260coa c47h82n7o17p3s + l-carnitine  (endoplasmic reticulum)
   Genes: Crat

47. HMR_2922
   l-carnitine [endoplasmic reticulum] + tetracosapentaenoyl carnitine 3 [cytosol] ⇌ l-carnitine [cytosol] + 9z,12z,15z,18z,21z-tetracosapentaenoylcarnitine [endoplasmic reticulum]
   Genes: LOC100755796

48. HMR_2925
   l-carnitine [endoplasmic reticulum] + tetracosatetraenoyl carnitine [cytosol] ⇌ l-carnitine [cytosol] + 9z,12z,15z,18z-tetracosatetraenoylcarnitine [endoplasmic reticulum]
   Genes: LOC100755796

49. HMR_2928
   l-carnitine [endoplasmic reticulum] + tetracosapentaenoyl carnitine 6 [cytosol] ⇌ l-carnitine [cytosol] + 6z,9z,12z,15z,18z-tetracosapentaenoylcarnitine [endoplasmic reticulum]
   Genes: LOC100755796

50. Carnitine O-Palmitoyltransferase
   l-carnitine + tetracosahexaenoyl coenzyme a ⇌ CoA + 6z,9z,12z,15z,18z,21z-tetracosahexaenoylcarnitine  (cytosol)
   Genes: Cpt1a or Cpt1c or Cpt1b

51. HMR_2931
   l-carnitine [endoplasmic reticulum] + 6z,9z,12z,15z,18z,21z-tetracosahexaenoylcarnitine [cytosol] ⇌ l-carnitine [cytosol] + 6z,9z,12z,15z,18z,21z-tetracosahexaenoylcarnitine [endoplasmic reticulum]
   Genes: LOC100755796

52. Carnitine O-Acetyltransferase
   tetracosahexaenoyl coenzyme a + l-carnitine ⇌ CoA + 6z,9z,12z,15z,18z,21z-tetracosahexaenoylcarnitine  (endoplasmic reticulum)
   Genes: Crat

53. carnitine/acyl carnitine translocase, ER
   l-carnitine [cytosol] + o acetylcarnitine c9h17no4 [endoplasmic reticulum] ⇌ o acetylcarnitine c9h17no4 [cytosol] + l-carnitine [endoplasmic reticulum]
   Genes: Slc25a20

54. Carnitine O-Acetyltransferase
   tetracosapentaenoyl coenzyme a, n-3 + l-carnitine ⇌ CoA + 9z,12z,15z,18z,21z-tetracosapentaenoylcarnitine  (endoplasmic reticulum)
   Genes: Crat

55. Carnitine O-Acetyltransferase
   tetracosatetraenoyl coenzyme a + l-carnitine ⇌ CoA + 9z,12z,15z,18z-tetracosatetraenoylcarnitine  (endoplasmic reticulum)
   Genes: Crat

56. Carnitine O-Acetyltransferase
   tetracosapentaenoyl coenzyme a, n-6 + l-carnitine ⇌ CoA + 6z,9z,12z,15z,18z-tetracosapentaenoylcarnitine  (endoplasmic reticulum)
   Genes: Crat

57. carnitine/acyl carnitine translocase, ER
   l-carnitine [cytosol] + linoleyl carnitine [endoplasmic reticulum] ⇌ l-carnitine [endoplasmic reticulum] + linoleyl carnitine [cytosol]

58. carnitine/acyl carnitine translocase, ER
   l-carnitine [cytosol] + Malonylcarnitine [endoplasmic reticulum] ⇌ l-carnitine [endoplasmic reticulum] + Malonylcarnitine [cytosol]

59. Utilized transport
   hexadecanoate (n-c16:0) [cytosol] + l-carnitine [endoplasmic reticulum] ⇌ l-carnitine [cytosol] + hexadecanoate (n-c16:0) [endoplasmic reticulum]

60. Utilized transport
   hexadecenoate (n-c16:1) [cytosol] + l-carnitine [endoplasmic reticulum] ⇌ l-carnitine [cytosol] + hexadecenoate (n-c16:1) [endoplasmic reticulum]

61. fatty acyl-CoA transport via diffusion
   c20:4-coa [cytosol] ⇌ c20:4-coa [endoplasmic reticulum]
   Genes: Slc27a1 or Slc27a4 or Cd36

62. Asn-X-Ser/Thr transport (from ER to lysosome)
   protein-linked asparagine residue (n-glycosylation site) [endoplasmic reticulum] ⇌ protein-linked asparagine residue (n-glycosylation site) [lysosome]

63. AMP/ATP transporter, endoplasmic reticulum
   atp c10h12n5o13p3 [cytosol] + amp c10h12n5o7p [endoplasmic reticulum] ⇌ amp c10h12n5o7p [cytosol] + atp c10h12n5o13p3 [endoplasmic reticulum]

64. glucuronidated compound transport
   bilirubin beta-diglucuronide [cytosol] ⇌ bilirubin beta-diglucuronide [endoplasmic reticulum]

65. glucuronidated compound transport
   bilirubin monoglucuronide [cytosol] ⇌ bilirubin monoglucuronide [endoplasmic reticulum]

66. carbamoyl phosphate transport, endoplasmic reticulum
   diphosphate [cytosol] + phosphate [cytosol] + carbamoyl phosphate [cytosol] ⇌ carbamoyl phosphate [endoplasmic reticulum] + phosphate [endoplasmic reticulum] + diphosphate [endoplasmic reticulum]

67. ceramide transport protein
   d-glucosyl-n-acylsphingosine [cytosol] ⇌ d-glucosyl-n-acylsphingosine [endoplasmic reticulum]
   Genes: Cert1

68. transport of cholesterol into the cytosol
   chsterol c [endoplasmic reticulum] ⇌ chsterol c [cytosol]
   Genes: Stard3

69. CO2 endoplasmic reticular transport via diffusion
   co2 [cytosol] ⇌ co2 [endoplasmic reticulum]

70. fatty acyl-CoA transport via diffusion
   cervonyl coenzyme a [endoplasmic reticulum] ⇌ cervonyl coenzyme a [cytosol]

71. diacylglycerol ER export
   Diacylglycerol [endoplasmic reticulum] → Diacylglycerol [cytosol]

72. fatty acyl-CoA transport via diffusion
   docosa-4,7,10,13,16-pentaenoyl coenzyme a [cytosol] ⇌ docosa-4,7,10,13,16-pentaenoyl coenzyme a [endoplasmic reticulum]

73. EDRxns035
   (5z,9e,14z)-(8xi,11r,12s)-11,12-epoxy-8-hydroxyicosa-5,9,14-trienoate [endoplasmic reticulum] ⇌ (5z,9e,14z)-(8xi,11r,12s)-11,12-epoxy-8-hydroxyicosa-5,9,14-trienoate [extracellular space]
   Genes: Slc27a1

74. estradiol intracellular transport
   estradiol c [endoplasmic reticulum] ⇌ estradiol c [cytosol]

75. estrone intracellular transport
   estrone cytosol [endoplasmic reticulum] ⇌ estrone cytosol [cytosol]

76. FADH2 transporter, endoplasmic reticulum
   FADH2 [cytosol] → FADH2 [endoplasmic reticulum]

77. FAD transporter, endoplasmic reticulum
   FAD [endoplasmic reticulum] → FAD [cytosol]

78. FOR transporter, endoplasmic reticulum
   formate [cytosol] ⇌ formate [endoplasmic reticulum]

79. glucose 6-phosphate, inorganic phosphate antiport, endoplasmic reticular transport
   phosphate [endoplasmic reticulum] + d-glucose 6-phosphate [cytosol] ⇌ phosphate [cytosol] + d-glucose 6-phosphate [endoplasmic reticulum]
   Genes: Slc37a1 or Slc37a4 or Slc37a2

80. glucose 6-phosphate endoplasmic reticular transport via diffusion
   d-glucose 6-phosphate [cytosol] ⇌ d-glucose 6-phosphate [endoplasmic reticulum]
   Genes: Slc37a3 or Slc37a4

81. Prostaglandin-Endoperoxide Synthase
   2 H+ [cytosol] + prostaglandin g1 [cytosol] ⇌ h2o [endoplasmic reticulum] + prostaglandin h1 [cytosol]
   Genes: Ptgs2 or Ptgs1

82. Transport of Protein-linked serine residue (glycosaminoglycan attachment site), Endoplasmic Reticulum
   protein-linked serine residue (glycosaminoglycan attachment site) [lysosome] ⇌ protein-linked serine residue (glycosaminoglycan attachment site) [endoplasmic reticulum]

83. mannose efflux from endoplasmic reticulum
   d-mannose [endoplasmic reticulum] → d-mannose [cytosol]

84. Ammonia Er Transport, Diffusion
   ammonium [endoplasmic reticulum] ⇌ ammonium [cytosol]

85. O2 transport, endoplasmic reticulum
   o2 [cytosol] ⇌ o2 [endoplasmic reticulum]

86. Transport of Lysophosphatidylethanolamine
   2 phosphatidylethanolamine [cytosol] ⇌ 2 phosphatidylethanolamine [endoplasmic reticulum]
   Genes: Fabp1

87. phosphate transport, endoplasmic reticulum
   phosphate [endoplasmic reticulum] ⇌ phosphate [cytosol]
   Genes: Slc37a4

88. sph1p intracellular transport
   sphinganine 1 phosphate c18h39no5p [cytosol] ⇌ sphinganine 1 phosphate c18h39no5p [endoplasmic reticulum]

89. sphinganine intracellular transport
   sphinganine c18h40no2 [endoplasmic reticulum] ⇌ sphinganine c18h40no2 [cytosol]

90. sphingosine intracellular transport
   sphingosine cytosol [cytosol] ⇌ sphingosine cytosol [endoplasmic reticulum]

91. sphingosine-1-phosphate transport
   sphingosine 1-phosphate [cytosol] ⇌ sphingosine 1-phosphate [endoplasmic reticulum]
   Genes: Spns1 or Spns2 or Spns3

92. SameRxns110
   phosphatidylinositol 4,5-bisphosphate [endoplasmic reticulum] ⇌ phosphatidylinositol 4,5-bisphosphate [cytosol]

93. SameRxns129
   acetate [endoplasmic reticulum] ⇌ acetate [extracellular space]

94. Free diffusion
   alpha-d-ribose 5-phosphate [cytosol] ⇌ alpha-d-ribose 5-phosphate [endoplasmic reticulum]

95. Resistance-Nodulation-Cell Division (RND) TCDB:2.A.65.1.1
   bilirubin cytosol [cytosol] + sodium [cytosol] ⇌ bilirubin cytosol [endoplasmic reticulum] + sodium [endoplasmic reticulum]
   Genes: Cp

96. Postulated transport reaction
   n-[(r)-pantothenoyl]-l-cysteinate [cytosol] ⇌ n-[(r)-pantothenoyl]-l-cysteinate [mitochondrion]

97. Transport reaction
   linoleic coenzyme a [cytosol] ⇌ linoleic coenzyme a [endoplasmic reticulum]

98. ATP-binding Cassette (ABC) TCDB:3.A.1.208.8
   atp c10h12n5o13p3 [cytosol] + h2o [cytosol] + Taurolithocholic acid 3-sulfate [cytosol] → H+ [cytosol] + phosphate [cytosol] + adp c10h12n5o10p2 [cytosol] + Taurolithocholic acid 3-sulfate [extracellular space]
   Genes: Abcc1

99. Utilized transport
   phosphate [cytosol] + sodium [cytosol] ⇌ phosphate [endoplasmic reticulum] + sodium [endoplasmic reticulum]

100. Transport of 3-oxo-dihomo-gama-linolenoyl-coa, Endoplasmatic Reticulum
   3-oxo-dihomo-gama-linolenoyl-coa [cytosol] ⇌ 3-oxo-dihomo-gama-linolenoyl-coa [endoplasmic reticulum]

101. HMR 9627
   galactosyl glucosyl ceramide [endoplasmic reticulum] ⇌ galactosyl glucosyl ceramide [cytosol]

102. Transport of squalene 2,3-epoxide to the cytosol
   s squalene 2 3 epoxide c30h50o [endoplasmic reticulum] ⇌ squalene 2,3-epoxide [cytosol]

103. BiGGRxn56
   atp c10h12n5o13p3 [cytosol] + h2o [cytosol] + calcium(2+) [endoplasmic reticulum] ⇌ H+ [cytosol] + phosphate [cytosol] + adp c10h12n5o10p2 [cytosol] + calcium [cytosol]
   Genes: Atp2a2 or Atp2a1 or Atp2c1 or Atp2c2

104. Calcium ATPase, endoplasmic reticulum
   atp c10h12n5o13p3 [cytosol] + h2o [cytosol] + 2 calcium [cytosol] → phosphate [cytosol] + adp c10h12n5o10p2 [cytosol] + H+ [endoplasmic reticulum] + 2 calcium(2+) [endoplasmic reticulum]
   Genes: Atp2a3

105. HMR 6385
   udpgalactose [cytosol] + ump c9h11n2o9p [endoplasmic reticulum] → ump c9h11n2o9p [cytosol] + udpgalactose [endoplasmic reticulum]
   Genes: Slc35a2

106. UDPGlcA endoplasmic reticulum transport via UMP antiport
   ump c9h11n2o9p [cytosol] + udp-d-glucuronate [endoplasmic reticulum] ⇌ udp-d-glucuronate [cytosol] + ump c9h11n2o9p [endoplasmic reticulum]
   Genes: Slc35d1

107. UDP-Xyl endoplasmic reticular transport via CMP antiport
   ump c9h11n2o9p [endoplasmic reticulum] + udp-d-xylose [cytosol] ⇌ ump c9h11n2o9p [cytosol] + udp-d-xylose [endoplasmic reticulum]

108. Drug/Metabolite Transporter (DMT) TCDB:2.A.7.12.7
   udp-n-acetyl-d-glucosamine [cytosol] + ump c9h11n2o9p [endoplasmic reticulum] → udp-n-acetyl-d-glucosamine [endoplasmic reticulum] + ump c9h11n2o9p [cytosol]
   Genes: Slc35a3

Genes: Slc33a1, Slc27a1, Slc27a4, Cd36, Atp2a2, Atp2a1, Atp2c1, Atp2c2, Atp2a3, Cert1, Stard3, Slc37a1, Slc37a4, Slc37a2, Slc37a3, Ptgs2, Ptgs1, LOC100755796, Crat, Cpt1a, Cpt1c, Cpt1b, Slc35a2, Fabp1, Spns1, Spns2, Spns3, Slc35d1, Slc35a3, Cp, Slc25a20, Abcc1

Subsystem: TRANSPORT, ENDOPLASMIC RETICULAR